# Degradation of aromatic compounds - Escherichia coli O9 HS (commensal)
KEGG pathway ecx01220
Organism: Escherichia coli O9 HS (commensal) (Prokaryotes > Bacteria > Enterobacteria > Escherichia)
Projected from a reference pathway through KEGG orthologs, so not all of it need apply to this organism.
Class: Pathway map

Trans-cinnamate degradation, trans-cinnamate => acetyl-CoA (module M00545, complete in this genome)
1) trans-Cinnamate => cis-3-(3-Carboxyethenyl)-3,5-cyclohexadiene-1,2-diol. trans-Cinnamate + Oxygen + NADH + H+ <=> cis-3-(3-Carboxyethenyl)-3,5-cyclohexadiene-1,2-diol + NAD+ (R06783, EC 1.14.12.19). Catalysed by 3-phenylpropionate/trans-cinnamate dioxygenase ferredoxin reductase component: hcaD (EcHS_A2694); 3-phenylpropionate/trans-cinnamate dioxygenase subunit alpha: hcaE (EcHS_A2690); 3-phenylpropionate/trans-cinnamate dioxygenase subunit beta: hcaF (EcHS_A2691); 3-phenylpropionate/trans-cinnamate dioxygenase ferredoxin component: hcaC (EcHS_A2692).
2) cis-3-(3-Carboxyethenyl)-3,5-cyclohexadiene-1,2-diol => trans-2,3-Dihydroxycinnamate. cis-3-(3-Carboxyethenyl)-3,5-cyclohexadiene-1,2-diol + NAD+ <=> trans-2,3-Dihydroxycinnamate + NADH + H+ (R06785, EC 1.3.1.87). Catalysed by 2,3-dihydroxy-2,3-dihydrophenylpropionate dehydrogenase: hcaB (EcHS_A2693).
3) From the substrate of step 1: trans-Cinnamate => trans-3-Hydroxycinnamate. Reaction R06781. No gene is listed for this step.
4) trans-3-Hydroxycinnamate => trans-2,3-Dihydroxycinnamate. trans-3-Hydroxycinnamate + Oxygen + NADH + H+ <=> trans-2,3-Dihydroxycinnamate + H2O + NAD+ (R06787, EC 1.14.13.127). Catalysed by 3-(3-hydroxy-phenyl)propionate hydroxylase: mhpA (EcHS_A0411).
5) trans-2,3-Dihydroxycinnamate => 2-Hydroxy-6-ketononatrienedioate. trans-2,3-Dihydroxycinnamate + Oxygen <=> 2-Hydroxy-6-ketononatrienedioate (R06788, EC 1.13.11.16). Catalysed by 2,3-dihydroxyphenylpropionate 1,2-dioxygenase: mhpB (EcHS_A0412).
6) 2-Hydroxy-6-ketononatrienedioate => 2-Hydroxy-2,4-pentadienoate. 2-Hydroxy-6-ketononatrienedioate + H2O <=> 2-Hydroxy-2,4-pentadienoate + Fumarate (R06789, EC 3.7.1.14). Catalysed by 2-hydroxy-6-oxonona-2,4-dienedioate hydrolase: mhpC (EcHS_A0413).
7) 2-Hydroxy-2,4-pentadienoate => 4-Hydroxy-2-oxopentanoate. 2-Hydroxy-2,4-pentadienoate + H2O <=> 4-Hydroxy-2-oxopentanoate (R02601, EC 4.2.1.80). Catalysed by 2-keto-4-pentenoate hydratase: mhpD (EcHS_A0414).
8) 4-Hydroxy-2-oxopentanoate => Acetaldehyde. Acetaldehyde + Pyruvate <=> 4-Hydroxy-2-oxopentanoate (R00750, EC 4.1.3.39). Catalysed by 4-hydroxy 2-oxovalerate aldolase: mhpE (EcHS_A0416).
9) Acetaldehyde => Acetyl-CoA. Acetaldehyde + CoA + NAD+ <=> Acetyl-CoA + NADH + H+ (R00228, EC 1.2.1.10). Catalysed by acetaldehyde dehydrogenase / alcohol dehydrogenase: adhE (EcHS_A1350); acetaldehyde dehydrogenase: mhpF (EcHS_A0415).

Homoprotocatechuate degradation, homoprotocatechuate => 2-oxohept-3-enedioate (module M00533, complete in this genome)
1) 3,4-Dihydroxyphenylacetate => 2-Hydroxy-5-carboxymethylmuconate semialdehyde. 3,4-Dihydroxyphenylacetate + Oxygen <=> 2-Hydroxy-5-carboxymethylmuconate semialdehyde (R03303, EC 1.13.11.15). Catalysed by 3,4-dihydroxyphenylacetate 2,3-dioxygenase: hpaD (EcHS_A4582).
2) 2-Hydroxy-5-carboxymethylmuconate semialdehyde => 5-Carboxymethyl-2-hydroxymuconate. 2-Hydroxy-5-carboxymethylmuconate semialdehyde + NAD+ + H2O <=> 5-Carboxymethyl-2-hydroxymuconate + NADH + H+ (R04418, EC 1.2.1.60). Catalysed by 5-carboxymethyl-2-hydroxymuconic-semialdehyde dehydrogenase: hpaE (EcHS_A4583).
3) 5-Carboxymethyl-2-hydroxymuconate <=> 5-Carboxy-2-oxohept-3-enedioate (R04379, EC 5.3.3.10). Catalysed by 5-carboxymethyl-2-hydroxymuconate isomerase: hpcD (EcHS_A4581).
4) 5-Carboxy-2-oxohept-3-enedioate => 2-Hydroxyhepta-2,4-dienedioate. 5-Carboxy-2-oxohept-3-enedioate <=> 2-Hydroxyhepta-2,4-dienedioate + CO2 (R04380, EC 4.1.1.68). Catalysed by 5-oxopent-3-ene-1,2,5-tricarboxylate decarboxylase / 2-hydroxyhepta-2,4-diene-1,7-dioate isomerase: hpaG (EcHS_A4584).
5) 2-Hydroxyhepta-2,4-dienedioate => 2-Oxohept-3-enedioate. 2-Oxohept-3-enedioate <=> 2-Hydroxyhepta-2,4-dienedioate (R04134, EC 5.3.3.-). Catalysed by 5-oxopent-3-ene-1,2,5-tricarboxylate decarboxylase / 2-hydroxyhepta-2,4-diene-1,7-dioate isomerase: hpaG.

Further reactions
* 2-Hydroxymuconate <=> gamma-Oxalocrotonate (R03966, EC 5.3.2.6). Catalysed by 4-oxalocrotonate tautomerase: EcHS_A1545.
* 2-Hydroxy-5-methyl-cis,cis-muconate <=> 2-Oxo-5-methyl-cis-muconate (R05389, EC 5.3.2.6). Catalysed by 4-oxalocrotonate tautomerase: EcHS_A1545.
* Succinate + 2-Hydroxy-2,4-pentadienoate => 2-Hydroxy-6-oxonona-2,4-diene-1,9-dioate. 2-Hydroxy-2,4-pentadienoate + Succinate <=> 2-Hydroxy-6-oxonona-2,4-diene-1,9-dioate + H2O (R02603, EC 3.7.1.14). Catalysed by 2-hydroxy-6-oxonona-2,4-dienedioate hydrolase: mhpC.
* Phenol => 4-Hydroxybenzoate. 4-Hydroxybenzoate <=> Phenol + CO2 (R01238, EC 4.1.1.61). Catalysed by flavin prenyltransferase: ubiX (EcHS_A2462).
* 4-Hydroxyphenylacetate => 3,4-Dihydroxyphenylacetate. 4-Hydroxyphenylacetate + Oxygen + NADH + H+ <=> 3,4-Dihydroxyphenylacetate + NAD+ + H2O (R02698, EC 1.14.14.9). Catalysed by 4-hydroxyphenylacetate 3-monooxygenase: hpaB (EcHS_A4576); flavin reductase (NADH): hpaC (EcHS_A4575).
* 3-(3-Hydroxyphenyl)propanoic acid => 3-(2,3-Dihydroxyphenyl)propanoate. 3-(3-Hydroxyphenyl)propanoic acid + Oxygen + NADH + H+ <=> 3-(2,3-Dihydroxyphenyl)propanoate + H2O + NAD+ (R06786, EC 1.14.13.127). Catalysed by 3-(3-hydroxy-phenyl)propionate hydroxylase: mhpA.
* 3-(2,3-Dihydroxyphenyl)propanoate => 2-Hydroxy-6-oxonona-2,4-diene-1,9-dioate. 3-(2,3-Dihydroxyphenyl)propanoate + Oxygen <=> 2-Hydroxy-6-oxonona-2,4-diene-1,9-dioate (R04376, EC 1.13.11.16). Catalysed by 2,3-dihydroxyphenylpropionate 1,2-dioxygenase: mhpB.
* Phenylpropanoate => cis-3-(Carboxy-ethyl)-3,5-cyclo-hexadiene-1,2-diol. Phenylpropanoate + Oxygen + NADH + H+ <=> cis-3-(Carboxy-ethyl)-3,5-cyclo-hexadiene-1,2-diol + NAD+ (R06782, EC 1.14.12.19). Catalysed by 3-phenylpropionate/trans-cinnamate dioxygenase ferredoxin reductase component: hcaD; 3-phenylpropionate/trans-cinnamate dioxygenase subunit alpha: hcaE; 3-phenylpropionate/trans-cinnamate dioxygenase subunit beta: hcaF; 3-phenylpropionate/trans-cinnamate dioxygenase ferredoxin component: hcaC.
* cis-3-(Carboxy-ethyl)-3,5-cyclo-hexadiene-1,2-diol => 3-(2,3-Dihydroxyphenyl)propanoate. cis-3-(Carboxy-ethyl)-3,5-cyclo-hexadiene-1,2-diol + NAD+ <=> 3-(2,3-Dihydroxyphenyl)propanoate + NADH + H+ (R06784, EC 1.3.1.87). Catalysed by 2,3-dihydroxy-2,3-dihydrophenylpropionate dehydrogenase: hcaB.
* 1-Hydroxymethylnaphthalene => 1-Naphthaldehyde. 1-Hydroxymethylnaphthalene + NAD+ <=> 1-Naphthaldehyde + NADH + H+ (R06917, EC 1.1.1.1). Catalysed by S-(hydroxymethyl)glutathione dehydrogenase / alcohol dehydrogenase: adhC (EcHS_A0421); acetaldehyde dehydrogenase / alcohol dehydrogenase: adhE; alcohol dehydrogenase, propanol-preferring: EcHS_A1563; alcohol dehydrogenase: adhB (EcHS_A3794).
* (2-Naphthyl)methanol => 2-Naphthaldehyde. (2-Naphthyl)methanol + NAD+ <=> 2-Naphthaldehyde + NADH + H+ (R06927, EC 1.1.1.1). Catalysed by S-(hydroxymethyl)glutathione dehydrogenase / alcohol dehydrogenase: adhC; acetaldehyde dehydrogenase / alcohol dehydrogenase: adhE; alcohol dehydrogenase, propanol-preferring: EcHS_A1563; alcohol dehydrogenase: adhB.

Modules complete in this genome
* Homoprotocatechuate degradation, homoprotocatechuate => 2-oxohept-3-enedioate (M00533)
* Trans-cinnamate degradation, trans-cinnamate => acetyl-CoA (M00545)
